Tyrosine metabolism in Atopobium parvulum (metagenomic species pangenome msp_1191c)
Subsystem of Gut microbiome atlas model msp_1191c, a genome-scale metabolic model of Atopobium parvulum (metagenomic species pangenome msp_1191c). It holds 4 reactions.
The model file names no subsystems; reactions are grouped by the subsystem or pathway that their identifiers have in BiGG, VMH, KEGG or MetaCyc, so a group may be only a fragment of its pathway.

1. 4-Hydroxyphenylacetate:CoA ligase (AMP-forming), EC 6.2.1.30, 6.2.1.-
   ATP + CoA + H+ + 4-Hydroxyphenylacetate -> PPi + AMP + 4-Hydroxyphenylacetyl-CoA  (cytosol)

2. 5-carboxymethyl-2-hydroxymuconic-semialdehyde:NAD+ oxidoreductase, EC 1.2.1.45, 1.2.1.60
   H2O + NAD + 5-Carboxymethyl-2-hydroxymuconic semialdehyde -> NADH + 2 H+ + 5-Carboxymethyl-2-hydroxymuconate  (cytosol)

3. 5-Carboxymethyl-2-hydroxymuconic-semialdehyde:NADP+ oxidoreductase, EC 1.2.1.45
   H2O + NADP + 5-Carboxymethyl-2-hydroxymuconic semialdehyde -> NADPH + 2 H+ + 5-Carboxymethyl-2-hydroxymuconate  (cytosol)

4. 3,4-Dihydroxyphenylethyleneglycol:NAD+ oxidoreductase, EC 1.1.1.1
   NADH + H+ + 3,4-Dihydroxymandelaldehyde -> NAD + 3,4-Dihydroxyphenylethyleneglycol  (cytosol)